Organism: Bos taurus
Category: Metabolite Pathway / Metabolic
Propagated by homology from SMP0018933

## Summary
A triglyceride (TG, triacylglycerol, TAG, or triacylglyceride) is an ester derived from glycerol and three fatty acids. Triglycerides are the main constituents of body fat in humans and other animals, as well as vegetable fat. They are also present in the blood to enable the bidirectional transference of adipose fat and blood glucose from the liver, and are a major component of human skin oils. (Wikipedia) De novo biosynthesis of triglycerides is also known as the phosphatidic acid pathway, and it is mainly associated with the liver and adipose tissue. All membrane-localized enzymes are coloured dark green in the image. First, dihydroxyacetone phosphate (or glycerone phosphate) from glycolysis is used by the cytosolic enzyme glycerol-3-phosphate dehydrogenase [NAD(+)] to synthesize sn-glycerol 3-phosphate. Second, the mitochondrial outer membrane enzyme glycerol-3-phosphate acyltransferase esterifies an acyl-group to the sn-1 position of sn-glycerol 3-phosphate to form 1-acyl-sn-glycerol 3-phosphate (lysophosphatidic acid or LPA). The next three steps are localized to the endoplasmic reticulum membrane. The enzyme 1-acyl-sn-glycerol-3-phosphate acyltransferase converts LPA into phosphatidic acid (1,2-diacyl-sn-glycerol 3-phosphate) by esterifying an acyl-group to the sn-2 position of the glycerol backbone. Next, magnesium-dependent phosphatidate phosphatase catalyzes the conversion of phosphatidic acid into diacylglycerol. Last, the enzyme diacylglycerol O-acyltransferase synthesizes triacylglycerol from diacylglycerol and a fatty acyl-CoA.

## Proteins
Glycerol-3-phosphate dehydrogenase [NAD(+)], cytoplasmic (GPD1, Q5EA88)

## Metabolites
Coenzyme A; DG(20:0/18:0/0:0); Dihydroxyacetone phosphate; Docosanoyl-CoA; Eicosanoyl-CoA; Glycerol 3-phosphate; Hydrogen Ion; LysoPA(20:0/0:0); NAD; NADH; PA(20:0/18:0); Phosphate; Stearoyl-CoA; TG(20:0/18:0/22:0); Water

## Reactions among these elements
1. Dihydroxyacetone phosphate + NADH => Glycerol 3-phosphate + NAD; catalyst: Glycerol-3-phosphate dehydrogenase [NAD(+)], cytoplasmic (GPD1)
2. Eicosanoyl-CoA + Glycerol 3-phosphate => Coenzyme A + LysoPA(20:0/0:0); catalyst: Glycerol-3-phosphate acyltransferase (GNPAT)
3. LysoPA(20:0/0:0) + Stearoyl-CoA => Coenzyme A + PA(20:0/18:0); catalyst: 1-Acyl-sn-glycerol-3-phosphate acyltransferase (AGPAT1)
4. PA(20:0/18:0) + Water => DG(20:0/18:0/0:0) + Phosphate; catalyst: Phosphatidate phosphatase
5. DG(20:0/18:0/0:0) + Docosanoyl-CoA => TG(20:0/18:0/22:0) + Coenzyme A; catalyst: Diacylglycerol O-acyltransferase

## References
PMID 16305752, PMID 16276094, PMID 11860120, PMID 19393038, PMID 11827942, PMID 12077321

Pathway: De Novo Triacylglycerol Biosynthesis TG(20:0/18:0/22:0) (SMP0152618, PW154287)